# Metabolic pathways - Meriones unguiculatus (Mongolian gerbil) (part 4 of 15)
KEGG pathway mun01100
Organism: Meriones unguiculatus (Mongolian gerbil) (Eukaryotes > Animals > Mammals > Rodents)
Derived from the reference map by orthology, which does not show that the pathway is active here.

## O-glycan biosynthesis, mucin type core (module M00056, complete in this genome)
1. [Protein]-L-serine + UDP-N-acetyl-D-galactosamine <=> Tn antigen. UDP-N-acetyl-D-galactosamine + [Protein]-L-serine <=> UDP + Tn antigen (R05907, EC 2.4.1.41). Catalysed by polypeptide N-acetylgalactosaminyltransferase: Galnt3 (110540278), Galnt18 (110541081), Galnt11 (110542071), Galnt8 (110545549), Galnt16 (110546603), Galnt5 (110549851), Galnt12 (110551135), Galnt15 (110551261), Galnt10 (110551754), Galnt4 (110552123), Galnt9 (110553171), Galnt14 (110553671), Galnt7 (110555077), Galntl6 (110555079), Galnt1 (110555792), Galnt2 (110556369), Galnt17 (110560858), Galnt6 (110562118), Galnt13 (110562898).
2. Tn antigen <=> Thomsen-Friedenreich antigen. UDP-D-galactose + Tn antigen <=> UDP + Thomsen-Friedenreich antigen (R05908, EC 2.4.1.122). Catalysed by glycoprotein-N-acetylgalactosamine 3-beta-galactosyltransferase: C1galt1 (110554784); C1GALT1-specific chaperone 1: 110540456, C1galt1c1 (110542264).
3. Thomsen-Friedenreich antigen <=> (Gal)1 (GalNAc)1 (GlcNAc)1 (Ser/Thr)1. UDP-N-acetyl-D-glucosamine + Thomsen-Friedenreich antigen <=> UDP + G00025 (R05912, EC 2.4.1.102). Catalysed by beta-1,3-galactosyl-O-glycosyl-glycoprotein beta-1,6-N-acetylglucosaminyltransferase: Gcnt1 (110557756); N-acetylglucosaminyltransferase 3, mucin type: Gcnt3 (110547096); beta-1,6-N-acetylglucosaminyltransferase 4: Gcnt4 (110564109).
4. From the product of step 1: Tn antigen <=> (GalNAc)1 (GlcNAc)1 (Ser/Thr)1. UDP-N-acetyl-D-glucosamine + Tn antigen <=> UDP + G00028 (R05909, EC 2.4.1.147). Catalysed by acetylgalactosaminyl-O-glycosyl-glycoprotein beta-1,3-N-acetylglucosaminyltransferase: B3gnt6 (110547309).
5. (GalNAc)1 (GlcNAc)1 (Ser/Thr)1 <=> (GalNAc)1 (GlcNAc)2 (Ser/Thr)1. UDP-N-acetyl-D-glucosamine + G00028 <=> UDP + G00029 (R05915, EC 2.4.1.148). Catalysed by N-acetylglucosaminyltransferase 3, mucin type: Gcnt3.
6. From the product of step 1: Tn antigen <=> (GalNAc)1 (GlcNAc)1 (Ser/Thr)1. UDP-N-acetyl-D-glucosamine + Tn antigen <=> UDP + G00031 (R05910, EC 2.4.1.102). Catalysed by beta-1,3-galactosyl-O-glycosyl-glycoprotein beta-1,6-N-acetylglucosaminyltransferase: Gcnt1.

## Tyrosine degradation, tyrosine => homogentisate (module M00044, complete in this genome)
1. L-Tyrosine <=> 3-(4-Hydroxyphenyl)pyruvate. L-Tyrosine + 2-Oxoglutarate <=> 3-(4-Hydroxyphenyl)pyruvate + L-Glutamate (R00734, EC 2.6.1.1, 2.6.1.5). Catalysed by tyrosine aminotransferase: Tat (110546033); aspartate aminotransferase, cytoplasmic: Got1l1 (110550194), Got1 (110552969); aspartate aminotransferase, mitochondrial: Got2 (110551164). Alternatively: L-Tyrosine + H2O + Oxygen <=> 3-(4-Hydroxyphenyl)pyruvate + Ammonia + Hydrogen peroxide (R00729, EC 1.4.3.2). Catalysed by L-amino-acid oxidase: Il4i1 (110546799), 110547447, 110547449, 110547463, 110552192.
2. 3-(4-Hydroxyphenyl)pyruvate <=> Homogentisate. 3-(4-Hydroxyphenyl)pyruvate + Oxygen <=> Homogentisate + CO2 (R02521, EC 1.13.11.27). Catalysed by 4-hydroxyphenylpyruvate dioxygenase: Hpd (110545335).
3. Homogentisate <=> 4-Maleylacetoacetate. Homogentisate + Oxygen <=> 4-Maleylacetoacetate (R02519, EC 1.13.11.5). Catalysed by homogentisate 1,2-dioxygenase: Hgd (110542855).
4. 4-Maleylacetoacetate <=> 4-Fumarylacetoacetate (R03181, EC 5.2.1.2). Catalysed by maleylacetoacetate isomerase: Gstz1 (110558327).
5. 4-Fumarylacetoacetate <=> Acetoacetate + Fumarate. Acetoacetate + Fumarate <=> 4-Fumarylacetoacetate + H2O (R01364, EC 3.7.1.2). Catalysed by fumarylacetoacetase: Fah (110563371).

## Tetrahydrobiopterin biosynthesis, GTP => BH4 (module M00842, complete in this genome)
1. GTP <=> Formamidopyrimidine nucleoside triphosphate. GTP + H2O <=> Formamidopyrimidine nucleoside triphosphate (R00428, EC 3.5.4.16). Catalysed by GTP cyclohydrolase IA: Gch1 (110550943).
2. Formamidopyrimidine nucleoside triphosphate <=> 2,5-Diaminopyrimidine nucleoside triphosphate. Formamidopyrimidine nucleoside triphosphate + H2O <=> 2,5-Diaminopyrimidine nucleoside triphosphate + Formate (R05046, EC 3.5.4.16). Catalysed by GTP cyclohydrolase IA: Gch1.
3. 2,5-Diaminopyrimidine nucleoside triphosphate <=> 2,5-Diamino-6-(5'-triphosphoryl-3',4'-trihydroxy-2'-oxopentyl)-amino-4-oxopyrimidine (R05048, EC 3.5.4.16). Catalysed by GTP cyclohydrolase IA: Gch1.
4. 2,5-Diamino-6-(5'-triphosphoryl-3',4'-trihydroxy-2'-oxopentyl)-amino-4-oxopyrimidine <=> 7,8-Dihydroneopterin 3'-triphosphate. 7,8-Dihydroneopterin 3'-triphosphate + H2O <=> 2,5-Diamino-6-(5'-triphosphoryl-3',4'-trihydroxy-2'-oxopentyl)-amino-4-oxopyrimidine (R04639, EC 3.5.4.16). Catalysed by GTP cyclohydrolase IA: Gch1.
5. 7,8-Dihydroneopterin 3'-triphosphate <=> 6-Pyruvoyltetrahydropterin. 7,8-Dihydroneopterin 3'-triphosphate <=> 6-Pyruvoyltetrahydropterin + Triphosphate (R04286, EC 4.2.3.12). Catalysed by 6-pyruvoyltetrahydropterin/6-carboxytetrahydropterin synthase: Pts (110555360).
6. 6-Pyruvoyltetrahydropterin <=> Tetrahydrobiopterin. Tetrahydrobiopterin + 2 NADP+ <=> 6-Pyruvoyltetrahydropterin + 2 NADPH + 2 H+ (R08208, EC 1.1.1.153). Catalysed by sepiapterin reductase: Spr (110547193).

## CMP-Neu5Ac/Neu5Gc biosynthesis, animals, UDP-GlcNAc => CMP-Neu5Ac => CMP-Neu5Gc (module M00955, complete in this genome)
1. UDP-N-acetyl-alpha-D-glucosamine <=> N-Acetyl-D-mannosamine. UDP-N-acetyl-alpha-D-glucosamine + H2O <=> N-Acetyl-D-mannosamine + UDP (R00414, EC 3.2.1.183). Catalysed by bifunctional UDP-N-acetylglucosamine 2-epimerase / N-acetylmannosamine kinase: Gne (110553818).
2. N-Acetyl-D-mannosamine <=> N-Acetyl-D-mannosamine 6-phosphate. ATP + N-Acetyl-D-mannosamine <=> ADP + N-Acetyl-D-mannosamine 6-phosphate (R02705, EC 2.7.1.60). Catalysed by bifunctional UDP-N-acetylglucosamine 2-epimerase / N-acetylmannosamine kinase: Gne.
3. N-Acetyl-D-mannosamine 6-phosphate <=> N-Acetylneuraminate 9-phosphate. N-Acetylneuraminate 9-phosphate + Orthophosphate <=> N-Acetyl-D-mannosamine 6-phosphate + Phosphoenolpyruvate + H2O (R04435, EC 2.5.1.56, 2.5.1.57). Catalysed by sialic acid synthase: Nans (110551128).
4. N-Acetylneuraminate 9-phosphate <=> N-Acetylneuraminate. N-Acetylneuraminate 9-phosphate + H2O <=> N-Acetylneuraminate + Orthophosphate (R01805, EC 3.1.3.29). Catalysed by N-acylneuraminate-9-phosphatase: Nanp (110564574).
5. N-Acetylneuraminate <=> CMP-N-acetylneuraminate. CTP + N-Acetylneuraminate <=> Diphosphate + CMP-N-acetylneuraminate (R01117, EC 2.7.7.43). Catalysed by N-acylneuraminate/3-deoxy-D-glycero-D-galacto-nononate cytidylyltransferase: Cmas (110560537).
6. CMP-N-acetylneuraminate <=> CMP-N-glycoloylneuraminate. CMP-N-acetylneuraminate + 2 Ferrocytochrome b5 + Oxygen + 2 H+ <=> CMP-N-glycoloylneuraminate + 2 Ferricytochrome b5 + H2O (R01115, EC 1.14.18.2). Catalysed by CMP-N-acetylneuraminate monooxygenase: 110551070.

## C19-Steroid hormone biosynthesis, pregnenolone => testosterone => dihydrotestosterone (module M00976, complete in this genome)
1. Pregnenolone <=> 17alpha-Hydroxypregnenolone. Reaction R03783 (110556807), as in step 1 of module M00110.
2. 17alpha-Hydroxypregnenolone <=> Dehydroepiandrosterone. Reaction R08517 (110556807), as in step 2 of module M00110.
3. Dehydroepiandrosterone <=> Androstenedione. Reaction R01837 (110542496, 110543775, 110544885, 110544899, 110563733, 110563735, 132656956, 132656957, 132656958, 132656961, 132656962, 132656967, 132657118), as in step 3 of module M00110.
4. Androstenedione <=> Testosterone. Testosterone + NAD+ <=> Androstenedione + NADH + H+ (R01836, EC 1.1.1.239, 1.1.1.51). Catalysed by aldo-keto reductase family 1 member C3: 110560700; 17beta-estradiol 17-dehydrogenase / 3alpha(17beta)-hydroxysteroid dehydrogenase (NAD+): Hsd17b2 (110550260); 17beta-estradiol 17-dehydrogenase / 3alpha(17beta)-hydroxysteroid dehydrogenase (NAD+) / 3-oxoacyl-[acyl-carrier protein] reductase alpha subunit: Hsd17b8 (110543418). Alternatively: Testosterone + NADP+ <=> Androstenedione + NADPH + H+ (R01838, EC 1.1.1.51, 1.1.1.64). Catalysed by aldo-keto reductase family 1 member C3: 110560700; testosterone 17beta-dehydrogenase (NADP+): Hsd17b3 (110555711).
5. Testosterone <=> Dihydrotestosterone. Dihydrotestosterone + NADP+ <=> Testosterone + NADPH + H+ (R02497, EC 1.3.1.22). Catalysed by 3-oxo-5-alpha-steroid 4-dehydrogenase 1: Srd5a1 (110550393); 3-oxo-5-alpha-steroid 4-dehydrogenase 2: Srd5a2 (110539471); 3-oxo-5-alpha-steroid 4-dehydrogenase 3 / polyprenol reductase: Srd5a3 (110556924).

## C21-Steroid hormone biosynthesis, progesterone => cortisol/cortisone (module M00109, complete in this genome)
1. Progesterone <=> 17alpha-Hydroxyprogesterone. Progesterone + [Reduced NADPH---hemoprotein reductase] + Oxygen <=> 17alpha-Hydroxyprogesterone + [Oxidized NADPH---hemoprotein reductase] + H2O (R02211, EC 1.14.14.19). Catalysed by steroid 17alpha-monooxygenase / 17alpha-hydroxyprogesterone deacetylase: 110556807.
2. 17alpha-Hydroxyprogesterone <=> 11-Deoxycortisol. 17alpha-Hydroxyprogesterone + [Reduced NADPH---hemoprotein reductase] + Oxygen <=> 11-Deoxycortisol + [Oxidized NADPH---hemoprotein reductase] + H2O (R03326, EC 1.14.14.16). Catalysed by steroid 21-monooxygenase: 110560117.
3. 11-Deoxycortisol <=> Cortisol. 11-Deoxycortisol + 2 Reduced ferredoxin + Oxygen + 2 H+ <=> Cortisol + 2 Oxidized ferredoxin + H2O (R02843, EC 1.14.15.4). Catalysed by steroid 11beta-monooxygenase: 110544545, 110562757.
4. Cortisol <=> Cortisone. Cortisol + NAD+ <=> Cortisone + NADH + H+ (R02834, EC 1.1.1.-). Catalysed by corticosteroid 11-beta-dehydrogenase isozyme 2: Hsd11b2 (110545706). Alternatively: Cortisol + NADP+ <=> Cortisone + NADPH + H+ (R02836, EC 1.1.1.146). Catalysed by corticosteroid 11-beta-dehydrogenase isozyme 1: Hsd11b1 (110553509).

## Urea cycle (module M00029, complete in this genome)
1. Ammonia <=> Carbamoyl phosphate. 2 ATP + Ammonia + CO2 + H2O <=> 2 ADP + Orthophosphate + Carbamoyl phosphate (R00149, EC 6.3.4.16). Catalysed by carbamoyl-phosphate synthase (ammonia): Cps1 (110539643).
2. Carbamoyl phosphate + L-Ornithine <=> L-Citrulline. Carbamoyl phosphate + L-Ornithine <=> Orthophosphate + L-Citrulline (R01398, EC 2.1.3.3). Catalysed by ornithine carbamoyltransferase: Otc (110541457).
3. L-Citrulline + L-Aspartate <=> N-(L-Arginino)succinate. ATP + L-Citrulline + L-Aspartate <=> AMP + Diphosphate + N-(L-Arginino)succinate (R01954, EC 6.3.4.5). Catalysed by argininosuccinate synthase: Ass1 (110558499).
4. N-(L-Arginino)succinate <=> L-Arginine + Fumarate. N-(L-Arginino)succinate <=> Fumarate + L-Arginine (R01086, EC 4.3.2.1). Catalysed by argininosuccinate lyase: Asl (110560939).
5. L-Arginine <=> L-Ornithine + Urea. L-Arginine + H2O <=> L-Ornithine + Urea (R00551, EC 3.5.3.1). Catalysed by arginase: Arg1 (110553649), Arg2 (110557053).

## Guanine ribonucleotide biosynthesis, IMP => GDP,GTP (module M00050, complete in this genome)
1. IMP <=> Xanthosine 5'-phosphate. IMP + NAD+ + H2O <=> Xanthosine 5'-phosphate + NADH + H+ (R01130, EC 1.1.1.205). Catalysed by IMP dehydrogenase: Impdh1 (110562959), Impdh2 (110565350).
2. Xanthosine 5'-phosphate <=> GMP. ATP + Xanthosine 5'-phosphate + Ammonia <=> AMP + Diphosphate + GMP (R01230, EC 6.3.5.2). Catalysed by GMP synthase (glutamine-hydrolysing): Gmps (110566507). Alternatively: ATP + Xanthosine 5'-phosphate + L-Glutamine + H2O <=> AMP + Diphosphate + GMP + L-Glutamate (R01231, EC 6.3.5.2). Catalysed by GMP synthase (glutamine-hydrolysing): Gmps.
3. GMP <=> GDP. ATP + GMP <=> ADP + GDP (R00332, EC 2.7.4.8). Catalysed by guanylate kinase: Guk1 (110552177).
4. GDP <=> GTP. ATP + GDP <=> ADP + GTP (R00330, EC 2.7.4.6). Catalysed by nucleoside-diphosphate kinase: Nme4, Nme3, Nme7, Nme2, Nme1, Nme6, 132648361; adenylate/nucleoside-diphosphate kinase: Ak9.

## Pyrimidine ribonucleotide biosynthesis, UMP => UDP/UTP,CDP/CTP (module M00052, complete in this genome)
1. UMP <=> UDP. ATP + UMP <=> ADP + UDP (R00158, EC 2.7.4.14). Catalysed by UMP-CMP kinase: Cmpk1 (110542937); UMP-CMP kinase 2, mitochondrial: Cmpk2 (110557117).
2. UDP <=> UTP. ATP + UDP <=> ADP + UTP (R00156, EC 2.7.4.6). Catalysed by nucleoside-diphosphate kinase: Nme4, Nme3, Nme7, Nme2, Nme1, Nme6, 132648361; adenylate/nucleoside-diphosphate kinase: Ak9.
3. UTP <=> CTP. ATP + UTP + Ammonia <=> ADP + Orthophosphate + CTP (R00571, EC 6.3.4.2). Catalysed by CTP synthase: Ctps2 (110540526), Ctps1 (110549962). Alternatively: ATP + UTP + L-Glutamine + H2O <=> ADP + Orthophosphate + CTP + L-Glutamate (R00573, EC 6.3.4.2). Catalysed by CTP synthase: Ctps2, Ctps1.
4. CTP <=> CDP. ATP + CDP <=> ADP + CTP (R00570, EC 2.7.4.6). Catalysed by nucleoside-diphosphate kinase: Nme4, Nme3, Nme7, Nme2, Nme1, Nme6, 132648361; adenylate/nucleoside-diphosphate kinase: Ak9.

## C1-unit interconversion, eukaryotes (module M00141, complete in this genome)
1. Tetrahydrofolate <=> 5,10-Methylenetetrahydrofolate. 5,10-Methylenetetrahydrofolate + Glycine + H2O <=> Tetrahydrofolate + L-Serine (R00945, EC 2.1.2.1). Catalysed by glycine hydroxymethyltransferase: Shmt2 (110561548), Shmt1 (110561680).
2. 5,10-Methylenetetrahydrofolate <=> 5,10-Methenyltetrahydrofolate. 5,10-Methylenetetrahydrofolate + NADP+ <=> 5,10-Methenyltetrahydrofolate + NADPH (R01220, EC 1.5.1.5). Catalysed by methylenetetrahydrofolate dehydrogenase (NADP+) / methenyltetrahydrofolate cyclohydrolase / formyltetrahydrofolate synthetase: Mthfd1 (110547762). Alternatively: 5,10-Methylenetetrahydrofolate + NAD+ <=> 5,10-Methenyltetrahydrofolate + NADH (R01218, EC 1.5.1.15). Catalysed by methylenetetrahydrofolate dehydrogenase(NAD+) / 5,10-methenyltetrahydrofolate cyclohydrolase: Mthfd2 (110559317), Mthfd2l (110560481).
3. 5,10-Methenyltetrahydrofolate <=> 10-Formyltetrahydrofolate. 5,10-Methenyltetrahydrofolate + H2O <=> 10-Formyltetrahydrofolate + H+ (R01655, EC 3.5.4.9). Catalysed by methylenetetrahydrofolate dehydrogenase (NADP+) / methenyltetrahydrofolate cyclohydrolase / formyltetrahydrofolate synthetase: Mthfd1; methylenetetrahydrofolate dehydrogenase(NAD+) / 5,10-methenyltetrahydrofolate cyclohydrolase: Mthfd2, Mthfd2l.
4. 10-Formyltetrahydrofolate <=> Tetrahydrofolate. Tetrahydrofolate + Formate + ATP <=> ADP + Orthophosphate + 10-Formyltetrahydrofolate (R00943, EC 6.3.4.3). Catalysed by methylenetetrahydrofolate dehydrogenase (NADP+) / methenyltetrahydrofolate cyclohydrolase / formyltetrahydrofolate synthetase: Mthfd1; monofunctional C1-tetrahydrofolate synthase, mitochondrial: Mthfd1l (110552873).

## Catecholamine biosynthesis, tyrosine => dopamine => noradrenaline => adrenaline (module M00042, complete in this genome)
1. L-Tyrosine <=> 3,4-Dihydroxy-L-phenylalanine. L-Tyrosine + Oxygen <=> 3,4-Dihydroxy-L-phenylalanine + H2O (R00731, EC 1.14.18.1). Catalysed by tyrosinase: Tyr (110565894). Alternatively: Tetrahydrobiopterin + L-Tyrosine + Oxygen <=> 3,4-Dihydroxy-L-phenylalanine + Dihydrobiopterin + H2O (R01815, EC 1.14.16.2). Catalysed by tyrosine 3-monooxygenase: Th (110547270).
2. 3,4-Dihydroxy-L-phenylalanine <=> Dopamine. 3,4-Dihydroxy-L-phenylalanine <=> Dopamine + CO2 (R02080, EC 4.1.1.28). Catalysed by aromatic-L-amino-acid/L-tryptophan decarboxylase: Ddc (110554532).
3. Dopamine <=> L-Noradrenaline. Dopamine + 2 Ascorbate + Oxygen <=> L-Noradrenaline + 2 Monodehydroascorbate + H2O (R02535, EC 1.14.17.1). Catalysed by dopamine beta-monooxygenase: Dbh (110557516).
4. L-Noradrenaline <=> L-Adrenaline. S-Adenosyl-L-methionine + L-Noradrenaline <=> S-Adenosyl-L-homocysteine + L-Adrenaline (R02533, EC 2.1.1.28). Catalysed by phenylethanolamine N-methyltransferase: Pnmt (110562946).

## Coenzyme A biosynthesis, pantothenate => CoA (module M00120, complete in this genome)
1. Pantothenate <=> D-4'-Phosphopantothenate. ATP + Pantothenate <=> ADP + D-4'-Phosphopantothenate (R03018, EC 2.7.1.33). Catalysed by type II pantothenate kinase: Pank3 (110545406), Pank1 (110553483), Pank2 (110559620).
2. D-4'-Phosphopantothenate <=> (R)-4'-Phosphopantothenoyl-L-cysteine. ATP + D-4'-Phosphopantothenate + L-Cysteine <=> AMP + Diphosphate + (R)-4'-Phosphopantothenoyl-L-cysteine (R04230, EC 6.3.2.51). Catalysed by phosphopantothenate---cysteine ligase (ATP): Ppcs (110547469).
3. (R)-4'-Phosphopantothenoyl-L-cysteine <=> Pantetheine 4'-phosphate. (R)-4'-Phosphopantothenoyl-L-cysteine <=> Pantetheine 4'-phosphate + CO2 (R03269, EC 4.1.1.36). Catalysed by phosphopantothenoylcysteine decarboxylase: Ppcdc (110564264).
4. Pantetheine 4'-phosphate <=> Dephospho-CoA. ATP + Pantetheine 4'-phosphate <=> Diphosphate + Dephospho-CoA (R03035, EC 2.7.7.3). Catalysed by phosphopantetheine adenylyltransferase / dephospho-CoA kinase: Coasy (110550914).
5. Dephospho-CoA <=> CoA. ATP + Dephospho-CoA <=> ADP + CoA (R00130, EC 2.7.1.24). Catalysed by phosphopantetheine adenylyltransferase / dephospho-CoA kinase: Coasy.

## Sphingosine biosynthesis (module M00099, complete in this genome)
1. Palmitoyl-CoA <=> 3-Dehydrosphinganine. Palmitoyl-CoA + L-Serine <=> 3-Dehydrosphinganine + CoA + CO2 (R01281, EC 2.3.1.50). Catalysed by serine palmitoyltransferase: Sptlc3 (110551768), Sptlc2 (110558393), Sptlc1 (110566619).
2. 3-Dehydrosphinganine <=> Sphinganine. Sphinganine + NADP+ <=> 3-Dehydrosphinganine + NADPH + H+ (R02978, EC 1.1.1.102). Catalysed by 3-dehydrosphinganine reductase: Kdsr (110557803).
3. Sphinganine <=> Dihydroceramide. Acyl-CoA + Sphinganine <=> CoA + Dihydroceramide (R06517, EC 2.3.1.291, 2.3.1.297, 2.3.1.298, 2.3.1.299). Catalysed by sphingoid base N-stearoyltransferase: Cers1 (110549168); sphingoid base N-palmitoyltransferase: Cers5 (110547416), Cers6 (110547789); very-long-chain ceramide synthase: Cers2 (110560786); very-long-chain ceramide synthase / ultra-long-chain ceramide synthase: Cers3 (110546438).
4. Dihydroceramide <=> N-Acylsphingosine. Dihydroceramide + 2 Ferrocytochrome b5 + Oxygen + 2 H+ <=> N-Acylsphingosine + 2 Ferricytochrome b5 + 2 H2O (R06519, EC 1.14.19.17). Catalysed by sphingolipid 4-desaturase/C4-monooxygenase: Degs1 (110546668), Degs2 (110551777), 110559919.
5. N-Acylsphingosine <=> Sphingosine. N-Acylsphingosine + H2O <=> Fatty acid + Sphingosine (R01494, EC 3.5.1.23). Catalysed by alkaline ceramidase: Acer1 (110546273), Acer2 (110556138); acid ceramidase: Asah1 (110558780); neutral ceramidase: Asah2 (110558525).

## N-glycan precursor trimming (module M00073, complete in this genome)
1. (Glc)3 (GlcNAc)2 (Man)9 (Asn)1 <=> (Glc)2 (GlcNAc)2 (Man)9 (Asn)1. H2O + G00009 <=> beta-D-Glucose + G00171 (R05979, EC 3.2.1.106). Catalysed by mannosyl-oligosaccharide glucosidase: Mogs (110559323).
2. (Glc)2 (GlcNAc)2 (Man)9 (Asn)1 <=> (Glc)1 (GlcNAc)2 (Man)9 (Asn)1. H2O + G00171 <=> D-Glucose + G00010 (R05980, EC 3.2.1.207). Catalysed by mannosyl-oligosaccharide alpha-1,3-glucosidase: Ganab (110557452).
3. (Glc)1 (GlcNAc)2 (Man)9 (Asn)1 <=> (GlcNAc)2 (Man)9 (Asn)1. H2O + G00010 <=> D-Glucose + G00011 (R05981, EC 3.2.1.207). Catalysed by mannosyl-oligosaccharide alpha-1,3-glucosidase: Ganab.
4. (GlcNAc)2 (Man)9 (Asn)1 <=> (GlcNAc)2 (Man)8 (Asn)1. H2O + G00011 <=> D-Mannose + G10694 (R06722, EC 3.2.1.209). Catalysed by endoplasmic reticulum Man9GlcNAc2 1,2-alpha-mannosidase: Man1b1 (110556996).
5. (GlcNAc)2 (Man)8 (Asn)1 <=> (GlcNAc)2 (Man)5 (Asn)1. G10694 + 3 H2O <=> G00012 + 3 D-Mannose (R12479, EC 3.2.1.113). Catalysed by mannosyl-oligosaccharide alpha-1,2-mannosidase: Man1a2 (110539790), Man1c1 (110552127), Man1a1 (110563941).

## Keratan sulfate degradation (module M00079, complete in this genome)
1. Keratan sulfate <=> (Gal)2 (GlcNAc)2 (S)3. Reaction R07805. No gene is listed for this step.
2. (Gal)2 (GlcNAc)2 (S)3 <=> (Gal)2 (GlcNAc)2 (S)2. G01945 + H2O <=> G01977 + Sulfate (R07806, EC 3.1.6.4). Catalysed by N-acetylgalactosamine-6-sulfatase: Galns (110545224).
3. (Gal)2 (GlcNAc)2 (S)2 <=> (Gal)1 (GlcNAc)2 (S)2. G01977 + H2O <=> G13073 + D-Galactose (R07807, EC 3.2.1.23). Catalysed by beta-galactosidase: Glb1 (110547909).
4. (Gal)1 (GlcNAc)2 (S)2 <=> (Gal)1 (GlcNAc)2 (S)1. G13073 + H2O <=> G13074 + Sulfate (R07808, EC 3.1.6.14). Catalysed by N-acetylglucosamine-6-sulfatase: Gns.
5. (Gal)1 (GlcNAc)2 (S)1 <=> (Gal)1 (GlcNAc)1 (S)1. G13074 + H2O <=> G01391 + N-Acetyl-D-glucosamine (R07809, EC 3.2.1.52). Catalysed by hexosaminidase: Hexa (110549565), Hexb (110550017).
* Alternative to steps 4-5: (Gal)1 (GlcNAc)2 (S)2 <=> (Gal)1 (GlcNAc)1 (S)1. G13073 + H2O <=> G01391 + N-Acetyl-D-glucosamine 6-sulfate (R07810, EC 3.2.1.52). Catalysed by hexosaminidase: Hexa, Hexb.

## Molybdenum cofactor biosynthesis, GTP => molybdenum cofactor (module M00880, complete in this genome)
1. GTP <=> (8S)-3',8-Cyclo-7,8-dihydroguanosine 5'-triphosphate. GTP + S-Adenosyl-L-methionine + Reduced acceptor <=> (8S)-3',8-Cyclo-7,8-dihydroguanosine 5'-triphosphate + 5'-Deoxyadenosine + L-Methionine + Acceptor (R09394, EC 4.1.99.22). Catalysed by GTP 3',8-cyclase / cyclic pyranopterin monophosphate synthase: Mocs1 (110548172).
2. (8S)-3',8-Cyclo-7,8-dihydroguanosine 5'-triphosphate <=> Precursor Z. (8S)-3',8-Cyclo-7,8-dihydroguanosine 5'-triphosphate + H2O <=> Precursor Z + Diphosphate (R11372, EC 4.6.1.17). Catalysed by GTP 3',8-cyclase / cyclic pyranopterin monophosphate synthase: Mocs1.
3. Precursor Z <=> Molybdopterin. Precursor Z + 2 Thiocarboxy-[sulfur-carrier protein] <=> Molybdopterin + 2 Sulfur-carrier protein (R09395, EC 2.8.1.12). Catalysed by molybdopterin synthase catalytic subunit: Mocs2 (110561083).
4. Molybdopterin <=> Adenylated molybdopterin. ATP + Molybdopterin <=> Diphosphate + Adenylated molybdopterin (R09726, EC 2.7.7.75). Catalysed by gephyrin: Gphn (110557050).
5. Adenylated molybdopterin <=> Molybdoenzyme molybdenum cofactor. Adenylated molybdopterin + Molybdate <=> Molybdoenzyme molybdenum cofactor + AMP + H2O (R09735, EC 2.10.1.1). Catalysed by gephyrin: Gphn.

## Guanine ribonucleotide degradation, GMP => Urate (module M00959, complete in this genome)
1. GMP <=> Guanosine. GMP + H2O <=> Guanosine + Orthophosphate (R01227, EC 3.1.3.5). Catalysed by 5'-nucleotidase: Nt5c1b, Nt5c, Nt5c1a, Nt5m, Nt5c2, 110558864; 5'-nucleotidase: Nt5e.
2. Guanosine <=> Guanine. Guanosine + Orthophosphate <=> Guanine + alpha-D-Ribose 1-phosphate (R02147, EC 2.4.2.1). Catalysed by purine-nucleoside phosphorylase: Pnp; purine-nucleoside/S-methyl-5'-thioadenosine phosphorylase / adenosine deaminase: Lacc1.
3. Guanine <=> Xanthine. Guanine + H2O <=> Xanthine + Ammonia (R01676, EC 3.5.4.3). Catalysed by guanine deaminase: Gda (110564923).
4. Xanthine <=> Urate. Reaction R02103 (Xdh), as in step 7 of module M00958. Alternatively: Reaction R02107 (Xdh), as in step 7 of module M00958.

## Thyroid hormone biosynthesis, tyrosine => triiodothyronine/thyroxine (module M00043, complete in this genome)
1. L-Tyrosine <=> 3-Iodo-L-tyrosine. Hydroiodic acid + 3-Iodo-L-tyrosine <=> Iodine + L-Tyrosine (R03539, EC 1.11.1.8). Catalysed by thyroid peroxidase: Tpo (110561242).
2. 3-Iodo-L-tyrosine <=> 3,5-Diiodo-L-tyrosine. Hydroiodic acid + 3,5-Diiodo-L-tyrosine <=> 3-Iodo-L-tyrosine + Iodine (R03973, EC 1.11.1.8). Catalysed by thyroid peroxidase: Tpo.
3. 3,5-Diiodo-L-tyrosine <=> Triiodothyronine. 3-Iodo-L-tyrosine + 3,5-Diiodo-L-tyrosine + Hydrogen peroxide <=> Triiodothyronine + Dehydroalanine + 2 H2O (R03953, EC 1.11.1.8). Catalysed by thyroid peroxidase: Tpo.
4. From the product of step 2: 3,5-Diiodo-L-tyrosine <=> Thyroxine. 2 3,5-Diiodo-L-tyrosine + Hydrogen peroxide <=> Thyroxine + Dehydroalanine + 2 H2O (R03208, EC 1.11.1.8). Catalysed by thyroid peroxidase: Tpo.

## Methionine degradation (module M00035, complete in this genome)
1. L-Methionine <=> S-Adenosyl-L-methionine. Orthophosphate + Diphosphate + S-Adenosyl-L-methionine <=> ATP + L-Methionine + H2O (R00177, EC 2.5.1.6). Catalysed by S-adenosylmethionine synthetase: Mat2b (110540040), Mat2a (110558895), Mat1a (110561385).
2. S-Adenosyl-L-methionine <=> S-Adenosyl-L-homocysteine. S-Adenosyl-L-methionine + DNA cytosine <=> S-Adenosyl-L-homocysteine + 5-Methylcytosine in DNA (R04858, EC 2.1.1.37). Catalysed by DNA (cytosine-5)-methyltransferase 1: Dnmt1 (110557841); DNA (cytosine-5)-methyltransferase 3: Dnmt3a (110555188).
3. S-Adenosyl-L-homocysteine <=> L-Homocysteine. S-Adenosyl-L-homocysteine + H2O <=> Adenosine + L-Homocysteine (R00192, EC 3.13.2.1). Catalysed by adenosylhomocysteinase: Ahcyl1 (110545504), Ahcy (110550558), Ahcyl2 (110550993).
4. L-Serine + L-Homocysteine <=> L-Cystathionine. L-Serine + L-Homocysteine <=> L-Cystathionine + H2O (R01290, EC 4.2.1.22). Catalysed by cystathionine beta-synthase: Cbs (110553307).

## Adenine ribonucleotide biosynthesis, IMP => ADP,ATP (module M00049, complete in this genome)
1. IMP <=> N6-(1,2-Dicarboxyethyl)-AMP. GTP + IMP + L-Aspartate <=> GDP + Orthophosphate + N6-(1,2-Dicarboxyethyl)-AMP (R01135, EC 6.3.4.4). Catalysed by adenylosuccinate synthase: Adss2 (110552493), Adss1 (110558969).
2. N6-(1,2-Dicarboxyethyl)-AMP <=> AMP. N6-(1,2-Dicarboxyethyl)-AMP <=> Fumarate + AMP (R01083, EC 4.3.2.2). Catalysed by adenylosuccinate lyase: Adsl.
3. AMP => ADP. ATP + AMP <=> 2 ADP (R00127, EC 2.7.4.3). Catalysed by adenylate kinase: 110546290, Ak2 (110548693), Ak7 (110555924), Ak5 (110556064), Ak4 (110559042), Ak1 (110563248), Ak8 (110565224); adenylate kinase: Ak6 (110539854); adenylate/nucleoside-diphosphate kinase: Ak9. Alternatively: Nucleoside triphosphate + AMP <=> NDP + ADP (R00333, EC 2.7.4.10). Catalysed by nucleoside-triphosphate--adenylate kinase: Ak3 (110547008).
4. ADP <=> ATP. ATP + NDP <=> ADP + Nucleoside triphosphate (R00331, EC 2.7.4.6). Catalysed by nucleoside-diphosphate kinase: Nme4, Nme3, Nme7, Nme2, Nme1, Nme6, 132648361; adenylate/nucleoside-diphosphate kinase: Ak9.

## Inositol phosphate metabolism, PI=> PIP2 => Ins(1,4,5)P3 => Ins(1,3,4,5)P4 (module M00130, complete in this genome)
1. 1-Phosphatidyl-D-myo-inositol <=> 1-Phosphatidyl-1D-myo-inositol 4-phosphate. ATP + 1-Phosphatidyl-D-myo-inositol <=> ADP + 1-Phosphatidyl-1D-myo-inositol 4-phosphate (R03361, EC 2.7.1.67). Catalysed by phosphatidylinositol 4-kinase A: Pi4ka (110559214); phosphatidylinositol 4-kinase type 2: Pi4k2b (110558707), Pi4k2a (110565091); phosphatidylinositol 4-kinase B: Pi4kb (110555084).
2. 1-Phosphatidyl-1D-myo-inositol 4-phosphate <=> 1-Phosphatidyl-D-myo-inositol 4,5-bisphosphate. ATP + 1-Phosphatidyl-1D-myo-inositol 4-phosphate <=> ADP + 1-Phosphatidyl-D-myo-inositol 4,5-bisphosphate (R03469, EC 2.7.1.68). Catalysed by 1-phosphatidylinositol-4-phosphate 5-kinase: Pip5k1c (110548510), Pip5k1a (110560780), Pip5k1b (110561260).
3. 1-Phosphatidyl-D-myo-inositol 4,5-bisphosphate <=> D-myo-Inositol 1,4,5-trisphosphate. 1-Phosphatidyl-D-myo-inositol 4,5-bisphosphate + H2O <=> D-myo-Inositol 1,4,5-trisphosphate + 1,2-Diacyl-sn-glycerol (R03435, EC 3.1.4.11). Catalysed by phosphatidylinositol phospholipase C, gamma-1: Plcg1 (110552794); phosphatidylinositol phospholipase C, delta: Plcd3 (110545647), Plcd1 (110555042), Plcd4 (110566641); phosphatidylinositol phospholipase C, beta: Plcb2 (110550598), Plcb3 (110551595), Plcb1 (110555720), 110563159; phosphatidylinositol phospholipase C, gamma-2: Plcg2 (110550263); phosphatidylinositol phospholipase C, epsilon: Plce1 (110566524); phosphatidylinositol phospholipase C, zeta: Plcz1 (110555434); phosphatidylinositol phospholipase C, eta: Plch1 (110540002), Plch2 (110559798).
4. D-myo-Inositol 1,4,5-trisphosphate <=> 1D-myo-Inositol 1,3,4,5-tetrakisphosphate. ATP + D-myo-Inositol 1,4,5-trisphosphate <=> ADP + 1D-myo-Inositol 1,3,4,5-tetrakisphosphate (R03433, EC 2.7.1.127). Catalysed by 1D-myo-inositol-triphosphate 3-kinase: Itpka (110550596), Itpkc (110556739), Itpkb (110559483).

## Inositol phosphate metabolism, Ins(1,3,4,5)P4 => Ins(1,3,4)P3 => myo-inositol (module M00131, complete in this genome)
1. 1D-myo-Inositol 1,3,4,5-tetrakisphosphate <=> 1D-myo-Inositol 1,3,4-trisphosphate. 1D-myo-Inositol 1,3,4,5-tetrakisphosphate + H2O <=> 1D-myo-Inositol 1,3,4-trisphosphate + Orthophosphate (R03430, EC 3.1.3.56). Catalysed by inositol polyphosphate 5-phosphatase INPP5A: Inpp5a (110549016); inositol polyphosphate 5-phosphatase INPP5J/K: Inpp5j (110557671), Inpp5k (110564981).
2. 1D-myo-Inositol 1,3,4-trisphosphate <=> D-myo-Inositol 3,4-bisphosphate. 1D-myo-Inositol 1,3,4-trisphosphate + H2O <=> D-myo-Inositol 3,4-bisphosphate + Orthophosphate (R03427, EC 3.1.3.57). Catalysed by inositol polyphosphate 1-phosphatase: Inpp1 (110555832).
3. D-myo-Inositol 3,4-bisphosphate <=> 1D-myo-Inositol 3-phosphate. D-myo-Inositol 3,4-bisphosphate + H2O <=> 1D-myo-Inositol 3-phosphate + Orthophosphate (R04372, EC 3.1.3.66). Catalysed by inositol polyphosphate-4-phosphatase: Inpp4a (110545446), Inpp4b (110561170).
4. 1D-myo-Inositol 3-phosphate <=> myo-Inositol. 1D-myo-Inositol 3-phosphate + H2O <=> myo-Inositol + Orthophosphate (R01187, EC 3.1.3.25). Catalysed by myo-inositol-1(or 4)-monophosphatase: Impa2 (110542117), Impa1 (110553635).

## Glycosaminoglycan biosynthesis, linkage tetrasaccharide (module M00057, complete in this genome)
1. [Protein]-L-serine <=> (Xyl)1 (Ser)1. UDP-D-xylose + [Protein]-L-serine <=> UDP + G00154 (R05925, EC 2.4.2.26). Catalysed by protein xylosyltransferase: Xylt2 (110551206), Xylt1 (110561537).
